Cell wall biosynthesis in Listeria monocytogenes
Subsystem of Listeria_monocytogenes_Finland_1988 (opencobra/cobratoolbox), a genome-scale metabolic model of Listeria monocytogenes. It holds 57 reactions and 32 genes.

1. CDP-glycerol polyglycerophosphate glycerophosphotransferase (CDPGLYCGPT)
   N-Acetyl-beta-D-mannosaminyl-1,4-N-acetyl-D- glucosaminyldiphosphoundecaprenol + 45 CDPglycerol <=> 45 H+ + Prenol-45n teichoic acid + 45 CMP  (cytosol)
   Genes: 393127.9.peg.1103

2. D-alanine-polyphosphoribitol ligase (ALAPGPL)
   45 ATP + 45 D-alanine + Prenol-45n teichoic acid => 45 H2O + 45 AMP + 45 Diphosphate + Prenol-45n teichoic acid-alanine substituted  (cytosol)
   Genes: 393127.9.peg.981 and 393127.9.peg.984 and 393127.9.peg.985 and 393127.9.peg.983

3. Teichoic acid D-alanine substituted export (TECAAE)
   Prenol-45n teichoic acid-alanine substituted + Peptidoglycan polymer (n-1 subunits) <=> Undecaprenyl phosphate + glycerol teichoic acid (n=45), linked, D-ala substituted  (cytosol)
   Genes: 393127.9.peg.1090 and 393127.9.peg.1089

4. UDP-N-acetylglucosamine:undecaprenylphosphate N-acetylglucosamine -1-phosphate transferase (ACGAMT)
   UDP-N-acetyl-alpha-D-glucosamine(2-) + Undecaprenyl phosphate => UMP + Undecaprenyl diphospho N-acetyl-glucosamine  (cytosol)
   Genes: 393127.9.peg.969 or 393127.9.peg.2484

5. Minor teichoic acid synthesis (n=30) (TECA4S)
   H2O + 30 UDPglucose + 30 UDP-N-acetyl-D-galactosamine(2-) <=> 30 UMP + 30 UDP + minor teichoic acid (acetylgalactosamine glucose phosphate, n=30)  (cytosol)

6. phospho-N-acetylmuramoyl-pentapeptide-transferase (gamma-glutamate) (PAPPT2), EC 2.7.8.13
   Undecaprenyl phosphate + UDP-N-acetylmuramoyl-L-alanyl-gamma-D-glutamyl-L-lysyl-D-alanyl-D-alanine => UMP + Undecaprenyl-diphospho-N-acetylmuramoyl-L-alanyl-gamma-D-glutamyl-L-lysyl-D-alanyl-D-alanine  (cytosol)
   Genes: 393127.9.peg.2059

7. UDP-N-acetylglucosamine-N-acetylmuramyl-(pentapeptide)pyrophosphoryl-undecaprenol N-acetylglucosamine transferase (UAGPT2), EC 2.4.1.227
   UDP-N-acetyl-alpha-D-glucosamine(2-) + Undecaprenyl-diphospho-N-acetylmuramoyl-L-alanyl-gamma-D-glutamyl-L-lysyl-D-alanyl-D-alanine => H+ + UDP + Undecaprenyl-diphospho-N-acetylmuramoyl-(N-acetylglucosamine)-L-alanyl-gamma-D-glutamyl-L-lysyl-D-alanyl-D-alanine  (cytosol)
   Genes: 393127.9.peg.2056 or 393127.9.peg.2057

8. glutamine synthetase (uaaGgla) (GLNSP2), EC 6.3.1.2, 6.3.5.-
   ATP + Ammonium + Undecaprenyl-diphospho-N-acetylmuramoyl-(N-acetylglucosamine)-L-alanyl-gamma-D-glutamyl-L-lysyl-D-alanyl-D-alanine => H+ + phosphate + ADP + Undecaprenyl-diphospho-N-acetylmuramoyl-(N-acetylglucosamine)-L-alanyl-D-isoglutaminyl-L-lysyl-D-alanyl-D-alanine  (cytosol)
   Genes: 393127.9.peg.1304

9. phospho-N-acetylmuramoyl-pentapeptide-transferase (meso-2,6-diaminopimelate) (PAPPT3), EC 2.7.8.13
   Undecaprenyl phosphate + UDP-N-acetylmuramoyl-L-alanyl-D-glutamyl-meso-2,6-diaminopimeloyl-D-alanyl-D-alanine => UMP + Undecaprenyl-diphospho-N-acetylmuramoyl-L-alanyl-D-glutamyl-meso-2,6-diaminopimeloyl-D-alanyl-D-alanine  (cytosol)
   Genes: 393127.9.peg.2059

10. UDP-N-acetylglucosamine-N-acetylmuramyl-(pentapeptide)pyrophosphoryl-undecaprenol N-acetylglucosamine transferase (UAGPT3), EC 2.4.1.227
   UDP-N-acetyl-alpha-D-glucosamine(2-) + Undecaprenyl-diphospho-N-acetylmuramoyl-L-alanyl-D-glutamyl-meso-2,6-diaminopimeloyl-D-alanyl-D-alanine => H+ + UDP + Undecaprenyl-diphospho-N-acetylmuramoyl-(N-acetylglucosamine)-L-ala-D-glu-meso-2,6-diaminopimeloyl-D-ala-D-ala  (cytosol)
   Genes: 393127.9.peg.2056 or 393127.9.peg.2057

11. glutamine synthetase (uaagmda) (GLNSP3), EC 6.3.1.2
   ATP + Ammonium + Undecaprenyl-diphospho-N-acetylmuramoyl-(N-acetylglucosamine)-L-ala-D-glu-meso-2,6-diaminopimeloyl-D-ala-D-ala => H+ + phosphate + ADP + Undecaprenyl-diphospho-N-acetylmuramoyl-(N-acetylglucosamine)-L-alanyl-D-glutaminyl-meso-2,6-diaminopimeloyl-D-alanyl-D-alanine  (cytosol)
   Genes: 393127.9.peg.1304

12. Peptidoglycan subunit synthesis (PEPGLY)
   H+ + Undecaprenyl-diphospho-N-acetylmuramoyl-(N-acetylglucosamine)-L-ala-D-glu-meso-2,6-diaminopimeloyl-D-ala-D-ala + Peptidoglycan polymer (n-1 subunits) => CO2 + Undecaprenyl diphosphate + Peptidoglycan polymer (n subunits)  (cytosol)
   Genes: 393127.9.peg.1909 or 393127.9.peg.2254

13. undecaprenyl-diphosphatase (UDCPDP)
   H2O + Undecaprenyl diphosphate => H+ + phosphate + Undecaprenyl phosphate  (cytosol)

14. Teichoic acid glucose substituted export (TECAGE)
   Peptidoglycan polymer (n-1 subunits) + Prenol-45n teichoic acid-glucose substituted <=> Undecaprenyl phosphate + glycerol teichoic acid (n=45), linked, glucose substituted  (cytosol)
   Genes: 393127.9.peg.1090 and 393127.9.peg.1089

15. Teichoic acid unsubstituted export (TECAUE)
   Prenol-45n teichoic acid + Peptidoglycan polymer (n-1 subunits) <=> Undecaprenyl phosphate + glycerol teichoic acid (n=45), linked, unsubstituted  (cytosol)
   Genes: 393127.9.peg.1090 and 393127.9.peg.1089

16. Polyglycerol-phosphate alpha-glucosyltransferase (PGPGT)
   45 UDPglucose + Prenol-45n teichoic acid <=> 45 H+ + 45 UDP + Prenol-45n teichoic acid-glucose substituted  (cytosol)

17. Ethanolamine ammonia-lyase (ETHAAL), EC 4.3.1.7
   Ethanolamine => acetaldehyde + Ammonium  (cytosol)
   Genes: 393127.9.peg.1173 or 393127.9.peg.1172

18. glucosamine-1-phosphate N-acetyltransferase (G1PACT), EC 2.3.1.157, 2.3.1.4
   Acetyl-CoA + D-Glucosamine 1-phosphate => H+ + CoA + N-Acetyl-D-glucosamine 1-phosphate  (cytosol)
   Genes: 393127.9.peg.209

19. glutamine synthetase (uaaAgld) (GLNSP1), EC 6.3.1.2
   ATP + Ammonium + Undecaprenyl-diphospho-N-acetylmuramoyl-(N-acetylglucosamine)-L-alanyl-D-glutamyl-L-lysyl-D-alanyl-D-alanine => H+ + phosphate + ADP + Undecaprenyl-diphospho-N-acetylmuramoyl-(N-acetylglucosamine)-L-alanyl-D-glutaminyl-L-lysyl-D-alanyl-D-alanine  (cytosol)
   Genes: 393127.9.peg.1304

20. Hexadecanoyl(palmitoyl)-glycerol-3-phosphate O-acyltransferase (HDG3PACT)
   fa6coa,Iso-C16:0 CoA Isohexadecanoyl-CoA + Glycerol 3-phosphate <=> CoA + 1-hexadecanoyl-sn-glycerol 3-phosphate  (cytosol)
   Genes: (393127.9.peg.1288 or 393127.9.peg.1287) and (393127.9.peg.1826 or 393127.9.peg.1827)

21. isoheptadecanoyl-UDP-glucosyltransferase (monoglucosyl) (IHDUDPMG)
   UDPglucose + 1,2-Diisoheptadecanoyl-sn-glycerol <=> H+ + UDP + Monoglucosyl-1,2 diisoheptadecanoylglycerol  (cytosol)

22. isoheptadecanoyl-UDP-glucosyltransferase (diglucosyl) (IHDUDPG)
   UDPglucose + Monoglucosyl-1,2 diisoheptadecanoylglycerol <=> H+ + UDP + Diglucosyl-1,2 diisoheptadecanoylglycerol  (cytosol)

23. isoheptadecanoyl-lipoteichoic acid synthesis (n=24), linked, unsubstituted (TECA1SI17)
   24 CDPglycerol + Diglucosyl-1,2 diisoheptadecanoylglycerol <=> 24 H+ + 24 CMP + Isoheptadecanoyllipoteichoic acid (n=24), linked, unsubstituted  (cytosol)

24. Isoheptadecanoyl-lipoteichoic acid synthesis n=24 linked glucose substituted (TECA2SI17)
   24 UDPglucose + Isoheptadecanoyllipoteichoic acid (n=24), linked, unsubstituted <=> 24 H+ + 24 UDP + Isoheptadecanoyllipoteichoic acid (n=24), linked, glucose substituted  (cytosol)

25. Isoheptadecanoyl-lipoteichoic acid synthesis n=24 unlinked D-alanine substituted (TECA3SI17)
   24 ATP + 24 D-alanine + Isoheptadecanoyllipoteichoic acid (n=24), linked, unsubstituted => 24 H2O + 24 AMP + 24 Diphosphate + Isoheptadecanoyllipoteichoic acid (n=24), linked, D-alanine substituted  (cytosol)
   Genes: 393127.9.peg.981

26. isoheptadecanoyl-lipoteichoic acid synthesis (n=24), linked, N-acetylglucosamine substituted (TECA5SI17)
   24 UDP-N-acetyl-alpha-D-glucosamine(2-) + Isoheptadecanoyllipoteichoic acid (n=24), linked, unsubstituted <=> 24 H+ + 24 UDP + Isoheptadecanoyllipoteichoic acid (n=24), linked, N-acetyl-D-glucosamine  (cytosol)
   Genes: 393127.9.peg.969 or 393127.9.peg.2484

27. phosphoglucosamine mutase (PGAMT), EC 5.4.2.10
   D-Glucosamine 1-phosphate <=> D-Glucosamine 6-phosphate  (cytosol)
   Genes: 393127.9.peg.2141 or 393127.4.peg.2255

28. Stearoyl-glycerol-3-phosphate O-acyltransferase (SGAT)
   Stearoyl-CoA (n-C18:0CoA) + Glycerol 3-phosphate => CoA + 1-octadecanoyl-sn-glycerol 3-phosphate  (cytosol)
   Genes: (393127.9.peg.1288 or 393127.9.peg.1287) and (393127.9.peg.1826 or 393127.9.peg.1827)

29. Stearoyl-UDP-glucosyltransferase monoglucosyl (SUDPMGT)
   1,2-Diacyl-sn-glycerol (dioctadecanoyl, n-C18:0) + UDPglucose => H+ + UDP + Monoglucosyl-1,2 distearoylglycerol  (cytosol)

30. Stearoyl-UDP-glucosyltransferase diglucosyl (SUDPDGT)
   UDPglucose + Monoglucosyl-1,2 distearoylglycerol => H+ + UDP + Diglucosyl-1,2 distearoylglycerol  (cytosol)

31. stearoyl-lipoteichoic acid synthesis (n=24), linked, unsubstituted (TECA1S180)
   24 CDPglycerol + Diglucosyl-1,2 distearoylglycerol <=> 24 H+ + 24 CMP + Stearoyllipoteichoic acid (n=24), linked, unsubstituted  (cytosol)

32. Stearoyl-lipoteichoic acsd synthesis n=24 linked glucose substituted (TECA2S180)
   24 UDPglucose + Stearoyllipoteichoic acid (n=24), linked, unsubstituted <=> 24 H+ + 24 UDP + Stearoyllipoteichoic acid (n=24), linked, glucose substituted  (cytosol)

33. Stearoyl-lipoteichoic acid synthesis n=24 unlinked D-alanine substituted (TECA3S180)
   24 ATP + 24 D-alanine + Stearoyllipoteichoic acid (n=24), linked, unsubstituted => 24 H2O + 24 AMP + 24 Diphosphate + Stearoyllipoteichoic acid (n=24), linked, D-alanine substituted  (cytosol)
   Genes: 393127.9.peg.981

34. stearoyl-lipoteichoic acid synthesis (n=24), linked, N-acetylglucosamine substituted (TECA5S180)
   24 UDP-N-acetyl-alpha-D-glucosamine(2-) + Stearoyllipoteichoic acid (n=24), linked, unsubstituted <=> 24 H+ + 24 UDP + Stearoyllipoteichoic acid (n=24), linked, N-acetyl-D-glucosamine  (cytosol)
   Genes: 393127.9.peg.969 or 393127.9.peg.2484

35. Tetradecanoyl-CoA(myristoyl)-glycerol-3-phosphate O-acyltransferase (TDG3PACT)
   Tetradecanoyl-CoA (n-C14:0CoA) + Glycerol 3-phosphate <=> CoA + 1-tetradecanoyl-sn-glycerol 3-phosphate  (cytosol)
   Genes: (393127.9.peg.1288 or 393127.9.peg.1287) and (393127.9.peg.1826 or 393127.9.peg.1827)

36. anteisoheptadecanoyl-lipoteichoic acid synthesis (n=24), linked, unsubstituted (TECA1SAI17)
   Diglucosyl-1,2 dianteisoheptadecanoylglycerol + 24 CDPglycerol <=> 24 H+ + 24 CMP + Anteisoheptadecanoyllipoteichoic acid (n=24), linked, unsubstituted  (cytosol)

37. Anteisoheptadecanoyl-lipoteichoic acid synthesis n=24 linked glucose substituted (TECA2SAI17)
   24 UDPglucose + Anteisoheptadecanoyllipoteichoic acid (n=24), linked, unsubstituted <=> 24 H+ + 24 UDP + Anteisoheptadecanoyllipoteichoic acid (n=24), linked, glucose substituted  (cytosol)

38. Anteisoheptadecanoyl-lipoteichoic acid synthesis n=24 unlinked D-alanine substituted (TECA3SAI17)
   24 ATP + 24 D-alanine + Anteisoheptadecanoyllipoteichoic acid (n=24), linked, unsubstituted => 24 H2O + 24 AMP + 24 Diphosphate + Anteisoheptadecanoyllipoteichoic acid (n=24), linked, D-alanine substituted  (cytosol)
   Genes: 393127.9.peg.981

39. anteisoheptadecanoyl-lipoteichoic acid synthesis (n=24), linked, N-acetylglucosamine substituted (TECA5SAI17)
   24 UDP-N-acetyl-alpha-D-glucosamine(2-) + Anteisoheptadecanoyllipoteichoic acid (n=24), linked, unsubstituted <=> 24 H+ + 24 UDP + Anteisoheptadecanoyllipoteichoic acid (n=24), linked, N-acetyl-D-glucosamine  (cytosol)
   Genes: 393127.9.peg.969 or 393127.9.peg.2484

40. Myristoyl-lipoteichoic acid synthesis n=24 unlinked D-alanine substituted (TECA3S140)
   24 ATP + 24 D-alanine + Myristoyllipoteichoic acid (n=24), linked, unsubstituted => 24 H2O + 24 AMP + 24 Diphosphate + Myristoyllipoteichoic acid (n=24), linked, D-alanine substituted  (cytosol)
   Genes: 393127.9.peg.981

41. Palmitoyl-lipoteichoic acid synthesis n=24 unlinked D-alanine substituted (TECA3S160)
   24 ATP + 24 D-alanine + Palmitoyllipoteichoic acid (n=24), linked, unsubstituted => 24 H2O + 24 AMP + 24 Diphosphate + Palmitoyllipoteichoic acid (n=24), linked, D-alanine substituted  (cytosol)
   Genes: 393127.9.peg.981

42. Anteisopentadecanoyl-lipoteichoic acid synthesis n=24 unlinked D-alanine substituted (TECA3SAI15)
   24 ATP + 24 D-alanine + Anteisopentadecanoyllipoteichoic acid (n=24), linked, unsubstituted => 24 H2O + 24 AMP + 24 Diphosphate + Anteisopentadecanoyllipoteichoic acid (n=24), linked, D-alanine substituted  (cytosol)
   Genes: 393127.9.peg.981

43. Isotetradecanoyl-lipoteichoic acid synthesis n=24 unlinked D-alanine substituted (TECA3SI14)
   24 ATP + 24 D-alanine + Isotetradecanoyllipoteichoic acid (n=24), linked, unsubstituted => 24 H2O + 24 AMP + 24 Diphosphate + Isotetradecanoyllipoteichoic acid (n=24), linked, D-alanine substituted  (cytosol)
   Genes: 393127.9.peg.981

44. Isopentadecanoyl-lipoteichoic acid synthesis n=24 unlinked D-alanine substituted (TECA3SI15)
   24 ATP + 24 D-alanine + Isopentadecanoyllipoteichoic acid (n=24), linked, unsubstituted => 24 H2O + 24 AMP + 24 Diphosphate + Isopentadecanoyllipoteichoic acid (n=24), linked, D-alanine substituted  (cytosol)
   Genes: 393127.9.peg.981

45. Isohexadecanoyl-lipoteichoic acid synthesis n=24 unlinked D-alanine substituted (TECA3SI16)
   24 ATP + 24 D-alanine + Isohexadecanoyllipoteichoic acid (n=24), linked, unsubstituted => 24 H2O + 24 AMP + 24 Diphosphate + Isohexadecanoyllipoteichoic acid (n=24), linked, D-alanine substituted  (cytosol)
   Genes: 393127.9.peg.981

46. myristoyl-lipoteichoic acid synthesis (n=24), linked, N-acetylglucosamine substituted (TECA5S140)
   24 UDP-N-acetyl-alpha-D-glucosamine(2-) + Myristoyllipoteichoic acid (n=24), linked, unsubstituted <=> 24 H+ + 24 UDP + Myristoyllipoteichoic acid (n=24), linked, N-acetyl-D-glucosamine  (cytosol)
   Genes: 393127.9.peg.969 or 393127.9.peg.2484

47. palmitoyl-lipoteichoic acid synthesis (n=24), linked, N-acetylglucosamine substituted (TECA5S160)
   24 UDP-N-acetyl-alpha-D-glucosamine(2-) + Palmitoyllipoteichoic acid (n=24), linked, unsubstituted <=> 24 H+ + 24 UDP + Palmitoyllipoteichoic acid (n=24), linked, N-acetyl-D-glucosamine  (cytosol)
   Genes: 393127.9.peg.969 or 393127.9.peg.2484

48. anteisopentadecanoyl-lipoteichoic acid synthesis (n=24), linked, N-acetylglucosamine substituted (TECA5SAI15)
   24 UDP-N-acetyl-alpha-D-glucosamine(2-) + Anteisopentadecanoyllipoteichoic acid (n=24), linked, unsubstituted <=> 24 H+ + 24 UDP + Anteisopentadecanoyllipoteichoic acid (n=24), linked, N-acetyl-D-glucosamine  (cytosol)
   Genes: 393127.9.peg.969 or 393127.9.peg.2484

49. isotetradecanoyl-lipoteichoic acid synthesis (n=24), linked, N-acetylglucosamine substituted (TECA5SI14)
   24 UDP-N-acetyl-alpha-D-glucosamine(2-) + Isotetradecanoyllipoteichoic acid (n=24), linked, unsubstituted <=> 24 H+ + 24 UDP + Isotetradecanoyllipoteichoic acid (n=24), linked, N-acetyl-D-glucosamine  (cytosol)
   Genes: 393127.9.peg.969 or 393127.9.peg.2484

50. isopentadecanoyl-lipoteichoic acid synthesis (n=24), linked, N-acetylglucosamine substituted (TECA5SI15)
   24 UDP-N-acetyl-alpha-D-glucosamine(2-) + Isopentadecanoyllipoteichoic acid (n=24), linked, unsubstituted <=> 24 H+ + 24 UDP + Isopentadecanoyllipoteichoic acid (n=24), linked, N-acetyl-D-glucosamine  (cytosol)
   Genes: 393127.9.peg.969 or 393127.9.peg.2484

51. isohexadecanoyl-lipoteichoic acid synthesis (n=24), linked, N-acetylglucosamine substituted (TECA5SI16)
   24 UDP-N-acetyl-alpha-D-glucosamine(2-) + Isohexadecanoyllipoteichoic acid (n=24), linked, unsubstituted <=> 24 H+ + 24 UDP + Isohexadecanoyllipoteichoic acid (n=24), linked, N-acetyl-D-glucosamine  (cytosol)
   Genes: 393127.9.peg.969 or 393127.9.peg.2484

52. UDP-N-acetylenolpyruvoylglucosamine reductase (UAPGR), EC 1.3.1.98
   H+ + NADPH + UDP-N-acetyl-3-O-(1-carboxyvinyl)-D-glucosamine => NADP+ + UDP-N-acetylmuramate  (cytosol)
   Genes: 393127.9.peg.709 or 393127.9.peg.1427

53. UDP-N-acetylmuramoyl-L-alanine synthetase (UAMAS), EC 6.3.2.8
   ATP + L-alanine + UDP-N-acetylmuramate => H+ + phosphate + ADP + UDP-N-acetylmuramoyl-L-alanine  (cytosol)
   Genes: 393127.9.peg.1614 or 393127.9.peg.1615

54. UDP-N-acetylmuramoyl-L-alanyl-D-glutamate synthetase (UAMAGS), EC 6.3.2.9
   ATP + D-Glutamate + UDP-N-acetylmuramoyl-L-alanine => H+ + phosphate + ADP + UDP-N-acetylmuramoyl-L-alanyl-D-glutamate  (cytosol)
   Genes: 393127.9.peg.2058

55. UDP-N-acetylmuramoyl-L-alanyl-D-glutamyl-meso-2,6-diaminopimelate synthetase (UAAGDS), EC 6.3.2.13
   ATP + meso-2,6-Diaminoheptanedioate + UDP-N-acetylmuramoyl-L-alanyl-D-glutamate => H+ + phosphate + ADP + UDP-N-acetylmuramoyl-L-alanyl-D-gamma-glutamyl-meso-2,6-diaminopimelate  (cytosol)
   Genes: 393127.9.peg.2060

56. UDP-N-acetylmuramoyl-L-alanyl-D-glutamyl-meso-2,6-diaminopimeloyl-D-alanyl-D-alanine synthetase (UGMDDS), EC 6.3.2.10
   ATP + D-Alanyl-D-alanine + UDP-N-acetylmuramoyl-L-alanyl-D-gamma-glutamyl-meso-2,6-diaminopimelate => H+ + phosphate + ADP + UDP-N-acetylmuramoyl-L-alanyl-D-glutamyl-meso-2,6-diaminopimeloyl-D-alanyl-D-alanine  (cytosol)
   Genes: 393127.9.peg.865

57. URFGTT, EC 2.1.1.163, 2.1.1.201
   S-Adenosyl-L-methionine + 2-Octaprenyl-6-methoxy-1,4-benzoquinone => H+ + S-Adenosyl-L-homocysteine + 2-Octaprenyl-3-methyl-6-methoxy-1,4-benzoquinone  (cytosol)
   Genes: 393127.9.peg.1314